Published model iAC560: Transport, mitochondria
Organism: Leishmania major strain Friedlin
2 reactions.
The model file names no subsystems; reactions are grouped by the subsystem or pathway that their identifiers have in BiGG, VMH, KEGG or MetaCyc, so a group may be only a fragment of its pathway.

1. alaine transport (ALAtm)
   L Alanine [cytosol] ⇌ L Alanine [mitochondria]

2. methf transport (METHFtm)
   5 10 Methenyltetrahydrofolate [cytosol] ⇌ 5 10 Methenyltetrahydrofolate [mitochondria]